One subsystem of blankName (saracardoso/Metabolic_Models), a genome-scale metabolic model of Homo sapiens: 4034 reactions and 586 genes (part 19 of 21).

3571. MAR07722
   cytidine [cytosol] → cytidine [lysosome]
   Genes: SLC29A3 Closed in the default model.

3572. MAR06361
   cytidine [extracellular] + 2 Na+ [extracellular] → cytidine [cytosol] + 2 Na+ [cytosol]
   Genes: SLC28A3
   Evidence: PMID 12856181 Closed in the default model.

3573. Cytidine Transport in via Proton Symport, Reversible
   cytidine [extracellular] + H+ [extracellular] → cytidine [cytosol] + H+ [cytosol]
   Genes: SLC28A3 Closed in the default model.

3574. MAR05008
   deoxyuridine [cytosol] ⇌ deoxyuridine [extracellular]
   Genes: SLC29A1 or SLC29A2
   Evidence: PMID 12838422, 12006583, 14747464, 16595656, 17187757, 17279066, 7479738

3575. MAR06352
   deoxyuridine [extracellular] + Na+ [extracellular] → deoxyuridine [cytosol] + Na+ [cytosol]
   Genes: SLC28A2 or SLC28A1 or SLC28A3
   Evidence: PMID 12856181, 10772724 Closed in the default model.

3576. MAR08868
   deoxyuridine [cytosol] → deoxyuridine [nucleus] Closed in the default model.

3577. MAR06362
   deoxyuridine [extracellular] + 2 Na+ [extracellular] → deoxyuridine [cytosol] + 2 Na+ [cytosol]
   Genes: SLC28A3
   Evidence: PMID 12856181 Closed in the default model.

3578. MAR05013
   spermine [cytosol] ⇌ spermine [extracellular]
   Genes: SLC22A1
   Evidence: PMID 1526979

3579. Spermine Transport via Proton Antiport
   H+ [cytosol] + spermine [extracellular] → H+ [extracellular] + spermine [cytosol]
   Evidence: PMID 21749716 Closed in the default model.

3580. MAR05021
   ascorbate [extracellular] + Na+ [extracellular] → ascorbate [cytosol] + Na+ [cytosol]
   Genes: SLC23A2 or SLC23A1
   Evidence: PMID 14977409 Closed in the default model.

3581. MAR08618
   ascorbate [cytosol] ⇌ ascorbate [extracellular]

3582. MAR06275
   ascorbate [extracellular] + 2 Na+ [extracellular] → ascorbate [cytosol] + 2 Na+ [cytosol]
   Genes: SLC23A2 or SLC23A1
   Evidence: PMID 12845532 Closed in the default model.

3583. Transport of L-Ascorbate by Svct1 Or Svct2 Transporter
   ascorbate [extracellular] + ATP [cytosol] + H2O [cytosol] + 2 Na+ [extracellular] → ADP [cytosol] + ascorbate [cytosol] + H+ [cytosol] + 2 Na+ [cytosol] + Pi [cytosol]
   Genes: SLC23A2 or SLC23A1
   Evidence: PMID 18094143, 11396616, 17222174 Closed in the default model.

3584. MAR05035
   uridine [cytosol] → uridine [extracellular]
   Genes: SLC29A1 or SLC29A2
   Evidence: PMID 12838422, 12006583, 14747464, 16595656, 17187757, 17279066, 7479738 Closed in the default model.

3585. MAR06351
   Na+ [extracellular] + uridine [extracellular] → Na+ [cytosol] + uridine [cytosol]
   Genes: SLC28A2 or SLC28A1
   Evidence: PMID 12856181, 10772724 Closed in the default model.

3586. MAR07719
   uridine [cytosol] ⇌ uridine [mitochondria]
   Genes: SLC29A1

3587. MAR08862
   uridine [cytosol] → uridine [nucleus] Closed in the default model.

3588. MAR07718
   uridine [cytosol] → uridine [lysosome]
   Genes: SLC29A3 Closed in the default model.

3589. Uridine Transport in via Proton Symport Reversible
   H+ [extracellular] + uridine [extracellular] ⇌ H+ [cytosol] + uridine [cytosol]
   Genes: SLC28A3

3590. MAR06358
   2 Na+ [extracellular] + uridine [extracellular] → 2 Na+ [cytosol] + uridine [cytosol]
   Genes: SLC28A3
   Evidence: PMID 12856181 Closed in the default model.

3591. MAR05039
   deoxyadenosine [extracellular] + Na+ [extracellular] → deoxyadenosine [cytosol] + Na+ [cytosol]
   Genes: SLC28A1
   Evidence: PMID 12856181, 10772724 Closed in the default model.

3592. MAR06367
   deoxyadenosine [cytosol] ⇌ deoxyadenosine [extracellular]
   Genes: SLC29A1 or SLC29A2
   Evidence: PMID 12838422, 12006583, 14747464, 16595656, 17187757, 17279066, 7479738

3593. MAR06363
   deoxyadenosine [extracellular] + 2 Na+ [extracellular] → deoxyadenosine [cytosol] + 2 Na+ [cytosol]
   Genes: SLC28A3
   Evidence: PMID 12856181 Closed in the default model.

3594. MAR05040
   deoxycytidine [extracellular] + Na+ [extracellular] → deoxycytidine [cytosol] + Na+ [cytosol]
   Genes: SLC28A1
   Evidence: PMID 12856181, 10772724 Closed in the default model.

3595. MAR06368
   deoxycytidine [cytosol] ⇌ deoxycytidine [extracellular]
   Genes: SLC29A1 or SLC29A2
   Evidence: PMID 12838422, 12006583, 14747464, 16595656, 17187757, 17279066, 7479738

3596. MAR06364
   deoxycytidine [extracellular] + 2 Na+ [extracellular] → deoxycytidine [cytosol] + 2 Na+ [cytosol]
   Genes: SLC28A3
   Evidence: PMID 12856181 Closed in the default model.

3597. MAR08475
   deoxycytidine [cytosol] ⇌ deoxycytidine [mitochondria]
   Genes: SLC29A1 or SLC29A2
   Evidence: PMID 12838422, 12006583, 14747464, 16595656, 17187757, 17279066, 7479738

3598. MAR08476
   deoxycytidine [cytosol] ⇌ deoxycytidine [nucleus]
   Genes: SLC29A1 or SLC29A2
   Evidence: PMID 12838422, 12006583, 14747464, 16595656, 17187757, 17279066, 7479738

3599. MAR05041
   deoxyguanosine [extracellular] + Na+ [extracellular] → deoxyguanosine [cytosol] + Na+ [cytosol]
   Genes: SLC28A2
   Evidence: PMID 12856181, 10772724 Closed in the default model.

3600. MAR06366
   deoxyguanosine [cytosol] → deoxyguanosine [extracellular]
   Genes: SLC29A1 or SLC29A2
   Evidence: PMID 12838422, 12006583, 14747464, 16595656, 17187757, 17279066, 7479738 Closed in the default model.

3601. MAR06359
   deoxyguanosine [extracellular] + 2 Na+ [extracellular] → deoxyguanosine [cytosol] + 2 Na+ [cytosol]
   Genes: SLC28A3
   Evidence: PMID 12856181 Closed in the default model.

3602. MAR04997
   deoxyguanosine [cytosol] → deoxyguanosine [mitochondria]
   Genes: SLC29A1 or SLC29A2
   Evidence: PMID 12006583, 16595656, 17187757, 3566277

3603. MAR05444
   ATP [cytosol] + H2O [cytosol] + S-glutathionyl-2-4-dinitrobenzene [cytosol] → ADP [cytosol] + H+ [cytosol] + Pi [cytosol] + S-glutathionyl-2-4-dinitrobenzene [extracellular]
   Genes: ABCC5

3604. MAR05445
   ATP [cytosol] + H2O [cytosol] + S-glutathionyl-ethacrynic acid [cytosol] → ADP [cytosol] + H+ [cytosol] + Pi [cytosol] + S-glutathionyl-ethacrynic acid [extracellular]
   Genes: ABCC5

3605. MAR05987
   Fe2+ [extracellular] + H+ [extracellular] → Fe2+ [cytosol] + H+ [cytosol]
   Genes: SLC11A1 or SLC11A2 or SLC40A1
   Evidence: PMID 14530970

3606. MAR09197
   Fe2+ [cytosol] → Fe2+ [extracellular]
   Genes: SLC40A1 Closed in the default model.

3607. MAR05420
   Fe2+ [cytosol] → Fe2+ [mitochondria]
   Genes: SLC25A37 or SLC25A28

3608. Transport of Iron (Fe2+), Mitochondrial
   Fe2+ [cytosol] + H+ [inner mitochondria] → Fe2+ [mitochondria] + H+ [mitochondria]
   Evidence: PMID 10383398, 12755454 Closed in the default model.

3609. MAR05989
   H+ [extracellular] + zinc [extracellular] → H+ [cytosol] + zinc [cytosol]
   Genes: SLC7A6 or SLC39A14 or SLC11A2 or SLC39A8 or SLC39A5 or SLC39A6 or SLC39A3 or SLC39A1 or SLC39A4 or SLC39A2 or SLC39A10
   Evidence: PMID 14530970 Closed in the default model.

3610. MAR06370
   zinc [cytosol] → zinc [extracellular]
   Genes: SLC30A1
   Evidence: PMID 12748859 Closed in the default model.

3611. MAR06059
   H+ [extracellular] + thiamin [extracellular] → H+ [cytosol] + thiamin [cytosol]
   Genes: SLC19A2 or SLC19A3
   Evidence: PMID 14770311 Closed in the default model.

3612. Transport of Thiamine
   ATP [cytosol] + H2O [cytosol] + thiamin [cytosol] → ADP [cytosol] + H+ [cytosol] + Pi [cytosol] + thiamin [extracellular]
   Evidence: PMID 10964259, 8254515 Closed in the default model.

3613. Thiamine Transprot (Passive - Red Blood Cell)
   thiamin [extracellular] ⇌ thiamin [cytosol]
   Evidence: PMID 21749716

3614. Thiamine Transport in via Proton Antiport
   H+ [cytosol] + thiamin [extracellular] → H+ [extracellular] + thiamin [cytosol]
   Genes: SLC19A2 or SLC19A3 Closed in the default model.

3615. MAR06186
   HCO3- [cytosol] + prostaglandin D2 [extracellular] + S-glutathionyl-ethacrynic acid [cytosol] → HCO3- [extracellular] + prostaglandin D2 [cytosol] + S-glutathionyl-ethacrynic acid [extracellular]
   Genes: SLCO1B1
   Evidence: PMID 14579113, 11076396 Closed in the default model.

3616. MAR06201
   HCO3- [cytosol] + prostaglandin F2alpha [extracellular] + S-glutathionyl-ethacrynic acid [cytosol] → HCO3- [extracellular] + prostaglandin F2alpha [cytosol] + S-glutathionyl-ethacrynic acid [extracellular]
   Genes: SLCO1B1
   Evidence: PMID 14579113, 11076396 Closed in the default model.

3617. MAR06354
   deoxyinosine [extracellular] + Na+ [extracellular] → deoxyinosine [cytosol] + Na+ [cytosol]
   Genes: SLC28A2 or SLC28A3
   Evidence: PMID 12856181, 10772724 Closed in the default model.

3618. MAR06369
   deoxyinosine [cytosol] → deoxyinosine [extracellular]
   Genes: SLC29A1 or SLC29A2
   Evidence: PMID 12838422, 12006583, 14747464, 16595656, 17187757, 17279066, 7479738 Closed in the default model.

3619. MAR06365
   deoxyinosine [extracellular] + 2 Na+ [extracellular] → deoxyinosine [cytosol] + 2 Na+ [cytosol]
   Genes: SLC28A3
   Evidence: PMID 12856181

3620. MAR06991
   nitrite [cytosol] ⇌ nitrite [extracellular]

3621. Nitrite Dioxide Transport, Assumed Diffusion
   H+ [extracellular] + nitrite [extracellular] → H+ [cytosol] + nitrite [cytosol] Closed in the default model.

3622. MAR07629, EC 3.6.3.8
   ATP [cytosol] + 2 Ca2+ [cytosol] + H2O [cytosol] → ADP [cytosol] + 2 Ca2+ [extracellular] + H+ [cytosol] + Pi [cytosol]
   Genes: ATP2C1 or ATP2B4 or ATP2C2 or ATP2B3 or ATP2B1 or ATP2A3 or ATP2B2 or ATP2A2 or ATP2A1 Closed in the default model.

3623. Na+/Ca2+-NH4+ Antiport
   Ca2+ [extracellular] + 4 Na+ [cytosol] + NH4+ [extracellular] → Ca2+ [cytosol] + 4 Na+ [extracellular] + NH4+ [cytosol]
   Genes: SLC24A1 or SLC24A2
   Evidence: PMID 10484410, 10662833, 11294880, 12379639, 14770312, 9478004 Closed in the default model.

3624. MAR07630
   Ca2+ [cytosol] + 3 Na+ [extracellular] → Ca2+ [extracellular] + 3 Na+ [cytosol]
   Genes: SLC8A3 or SLC8A2 or SLC8A1 Closed in the default model.

3625. Calcium (Ca+2) Transport via Diffusion (Extracellular to Cytosol)
   Ca2+ [extracellular] → Ca2+ [cytosol]
   Evidence: PMID 21749716 Closed in the default model.

3626. MAR07631
   Ca2+ [cytosol] + K+ [cytosol] + 4 Na+ [extracellular] → Ca2+ [extracellular] + K+ [extracellular] + 4 Na+ [cytosol]
   Genes: SLC24A1 or SLC24A4 or SLC24A2 or SLC24A3 or SLC24A5 Closed in the default model.

3627. MAR07632
   Ca2+ [cytosol] + 4 Na+ [extracellular] + NH3 [cytosol] → Ca2+ [extracellular] + 4 Na+ [cytosol] + NH3 [extracellular]
   Genes: SLC24A1 or SLC24A2 Closed in the default model.

3628. Ca ATPase, EC 3.6.3.6
   ATP [cytosol] + Ca2+ [cytosol] + H2O [cytosol] → ADP [cytosol] + Ca2+ [extracellular] + H+ [extracellular] + Pi [cytosol]
   Genes: ATP2B4 or ATP2B3 or ATP2B1 or ATP2B2
   Evidence: PMID 7876199, 8396145 Closed in the default model.

3629. Transport of Homocarnosine
   Ca2+ [cytosol] + H+ [extracellular] + homocarnosine [cytosol] → Ca2+ [extracellular] + H+ [cytosol] + homocarnosine [extracellular]
   Evidence: PMID 24514908 Closed in the default model.

3630. MAR07639
   D-aspartate [extracellular] + H+ [extracellular] + K+ [cytosol] + 3 Na+ [extracellular] → D-aspartate [cytosol] + H+ [cytosol] + K+ [extracellular] + 3 Na+ [cytosol]
   Genes: SLC1A3 or SLC1A6 or SLC1A1 or SLC1A2 or SLC1A7 Closed in the default model.

3631. MAR07640
   D-aspartate [cytosol] ⇌ D-aspartate [peroxisome]

3632. D-Aspartate Transport, Extracellular
   D-aspartate [cytosol] ⇌ D-aspartate [extracellular]

3633. MAR07650
   ATP [cytosol] + estradiol-17beta 3-glucuronide [cytosol] + H2O [cytosol] → ADP [cytosol] + estradiol-17beta 3-glucuronide [extracellular] + H+ [cytosol] + Pi [cytosol]
   Genes: ABCC4

3634. MAR07651
   estradiol-17beta 3-glucuronide [extracellular] + HCO3- [cytosol] → estradiol-17beta 3-glucuronide [cytosol] + HCO3- [extracellular]
   Genes: SLCO1A2 or SLCO4A1 or SLCO1B3 or SLCO1B1 or SLCO1C1

3635. MAR07649
   estradiol-17beta 3-glucuronide [cytosol] ⇌ estradiol-17beta 3-glucuronide [endoplasmic reticulum]
   Genes: SLCO1A2 or SLCO4A1 or SLCO1B3 or SLCO1B1 or SLCO1C1

3636. 17Beta-Estradiol 3-Glucosiduronic Acid Transport by ABCa8
   ATP [cytosol] + estradiol-17beta 3-glucuronide [extracellular] + H2O [cytosol] → ADP [cytosol] + estradiol-17beta 3-glucuronide [cytosol] + H+ [cytosol] + Pi [cytosol]
   Genes: ABCA8 Closed in the default model.

3637. MAR07666
   biotin [extracellular] + H+ [extracellular] → biotin [cytosol] + H+ [cytosol]
   Genes: SLC16A1

3638. MAR07665
   biotin [cytosol] → biotin [nucleus] Closed in the default model.

3639. Release of Biotin Across the Basolatral Membrane
   biotin [cytosol] → biotin [extracellular]
   Evidence: PMID 1953660, 21749321

3640. MAR07667
   ATP [cytosol] + biotin [extracellular] + H2O [cytosol] + 2 Na+ [extracellular] → ADP [cytosol] + biotin [cytosol] + H+ [cytosol] + 2 Na+ [cytosol] + Pi [cytosol]
   Genes: SLC5A6 Closed in the default model.

3641. MAR09609
   biotin [extracellular] + 2 Na+ [extracellular] → biotin [cytosol] + 2 Na+ [cytosol]
   Genes: SLC5A6 Closed in the default model.

3642. Biotin Transport via Sodium Symport
   ATP [cytosol] + biotin [extracellular] + H2O [cytosol] + Na+ [extracellular] → ADP [cytosol] + biotin [cytosol] + H+ [cytosol] + Na+ [cytosol] + Pi [cytosol]
   Genes: SLC5A6
   Evidence: PMID 10329687, 10334869, 12646417, 15561972, 9516450 Closed in the default model.

3643. Biotin Uptake (Antiport)
   biotin [extracellular] + H+ [cytosol] → biotin [cytosol] + H+ [extracellular]
   Genes: SLC19A3
   Evidence: PMID 14770311, 15623830 Closed in the default model.

3644. MAR08015
   vitamin D3 [cytosol] → vitamin D3 [extracellular]

3645. MAR08076
   2 HCO3- [cytosol] + Na+ [cytosol] → 2 HCO3- [extracellular] + Na+ [extracellular]
   Genes: SLC4A7 or SLC4A4 or SLC4A9 or SLC4A5 Closed in the default model.

3646. MAR08077
   3 HCO3- [cytosol] + Na+ [cytosol] → 3 HCO3- [extracellular] + Na+ [extracellular]
   Genes: SLC4A7 or SLC4A4 or SLC4A9 or SLC4A5 Closed in the default model.

3647. MAR08364
   acetone [extracellular] + H+ [extracellular] → acetone [cytosol] + H+ [cytosol]
   Genes: SLC16A7 or SLC16A3 or SLC16A1

3648. MAR08365
   acetone [cytosol] + H+ [inner mitochondria] → acetone [mitochondria] + H+ [mitochondria]
   Genes: SLC16A1

3649. Free Diffusion
   acetone [mitochondria] → acetone [extracellular]
   Evidence: PMID 4358819

3650. MAR08635
   bilirubin [extracellular] + HCO3- [cytosol] → bilirubin [cytosol] + HCO3- [extracellular]
   Genes: SLCO1B1 Closed in the default model.

3651. MAR08922
   2 ATP [cytosol] + 2 H2O [cytosol] + 3 L-metanephrine [cytosol] → 2 ADP [cytosol] + 2 H+ [cytosol] + 3 L-metanephrine [extracellular] + 2 Pi [cytosol] Closed in the default model.

3652. Transport of Metanephrine
   L-metanephrine [extracellular] ⇌ L-metanephrine [cytosol]
   Evidence: PMID 24870542

3653. Metanephrine Secretion via Secretory Vesicle (ATP Driven), EC 1.1.1.37
   ATP [cytosol] + H2O [cytosol] + L-metanephrine [cytosol] → ADP [cytosol] + H+ [cytosol] + L-metanephrine [extracellular] + Pi [cytosol] Closed in the default model.

3654. MAR08923
   ATP [cytosol] + H2O [cytosol] + phylloquinone [extracellular] → ADP [cytosol] + H+ [cytosol] + phylloquinone [cytosol] + Pi [cytosol] Closed in the default model.

3655. Transport of Vitamin K into Lymph
   phylloquinone [cytosol] → phylloquinone [extracellular]
   Evidence: PMID 18841274 Closed in the default model.

3656. MAR08929
   D-proline [extracellular] + H+ [extracellular] → D-proline [cytosol] + H+ [cytosol]
   Genes: SLC36A1 Closed in the default model.

3657. D-Proline Transport, Extracellular
   D-proline [cytosol] → D-proline [extracellular] Closed in the default model.

3658. MAR08932
   HCO3- [cytosol] + prostaglandin D2 [extracellular] → HCO3- [extracellular] + prostaglandin D2 [cytosol]
   Genes: SLCO2A1 Closed in the default model.

3659. MAR09178
   etiocholanolone [cytosol] ⇌ etiocholanolone [extracellular]

3660. MAR09180
   D-ornithine [cytosol] → D-ornithine [extracellular] Closed in the default model.

3661. Transport of Ornithine, Extracellular Space
   D-ornithine [cytosol] + H+ [extracellular] ⇌ D-ornithine [extracellular] + H+ [cytosol]
   Evidence: PMID 12807890

3662. MAR09195
   creatinine [cytosol] ⇌ creatinine [extracellular]
   Genes: SLC22A2

3663. MAR09619
   creatinine [extracellular] + H+ [extracellular] → creatinine [cytosol] + H+ [cytosol]
   Genes: SLC47A1 or SLC47A2 Closed in the default model.

3664. MAR09649
   coproporphyrin I [cytosol] ⇌ coproporphyrin I [extracellular]

3665. Transport by OATP1B Carriers into Extracellular Space
   coproporphyrin I [extracellular] + HCO3- [cytosol] → coproporphyrin I [cytosol] + HCO3- [extracellular]
   Genes: SLCO1B3 or SLCO1B1
   Evidence: PMID 26383540 Closed in the default model.

3666. Transport by Atb Binding Cassette Transporter ABCc2 into Extracellular Space, EC 3.6.3.44
   ATP [cytosol] + coproporphyrin I [cytosol] + H2O [cytosol] → ADP [cytosol] + coproporphyrin I [extracellular] + H+ [cytosol] + Pi [cytosol]
   Genes: ABCC2
   Evidence: PMID 19656454 Closed in the default model.

3667. MAR09650
   coproporphyrin III [cytosol] ⇌ coproporphyrin III [extracellular]

3668. Transport by OATP1B Carriers into Extracellular Space, EC 3.6.3.44
   coproporphyrin III [extracellular] + HCO3- [cytosol] → coproporphyrin III [cytosol] + HCO3- [extracellular]
   Genes: SLCO1B3 or SLCO1B1 or SLCO2B1
   Evidence: PMID 26383540 Closed in the default model.

3669. Transport by Atb Binding Cassette Transporter ABCc2 into Extracellular Space
   ATP [cytosol] + coproporphyrin III [cytosol] + H2O [cytosol] → ADP [cytosol] + coproporphyrin III [extracellular] + H+ [cytosol] + Pi [cytosol]
   Genes: ABCC2 or ABCB6
   Evidence: PMID 19656454, 25573285 Closed in the default model.

3670. MAR02116
   vitamin D3 [cytosol] + H+ [inner mitochondria] → H+ [mitochondria] + vitamin D3 [mitochondria]
   Genes: FOSL1

3671. Vitamin D3 Transport from Mitochondria
   vitamin D3 [mitochondria] → vitamin D3 [cytosol]

3672. Vitamin D3 Transport in Mitochondria
   vitamin D3 [cytosol] → vitamin D3 [mitochondria] Closed in the default model.

3673. MAR02127
   calcitriol [cytosol] → calcitriol [mitochondria] Closed in the default model.

3674. MAR02141, EC 1.14.13.126
   calcitriol + H+ + NADPH + O2 → calcitetrol + H2O + NADP+  (mitochondria)
   Genes: CYP24A1 Closed in the default model.

3675. MAR04743
   5-aminolevulinate [cytosol] → 5-aminolevulinate [mitochondria] Closed in the default model.

3676. MAR06332
   ATP [mitochondria] + dADP [cytosol] → ATP [cytosol] + dADP [mitochondria]
   Genes: SLC25A19
   Evidence: PMID 14598172

3677. MAR07804
   dADP [mitochondria] + dCDP [cytosol] ⇌ dADP [cytosol] + dCDP [mitochondria]
   Genes: SLC25A19

3678. MAR06335
   ADP [mitochondria] + dADP [cytosol] → ADP [cytosol] + dADP [mitochondria]
   Genes: SLC25A19
   Evidence: PMID 14598172

3679. MAR07806
   dADP [mitochondria] + dGDP [cytosol] ⇌ dADP [cytosol] + dGDP [mitochondria]
   Genes: SLC25A19

3680. MAR07812
   dADP [cytosol] + dUDP [mitochondria] ⇌ dADP [mitochondria] + dUDP [cytosol]
   Genes: SLC25A19

3681. MAR07820
   dADP [cytosol] + dTDP [mitochondria] ⇌ dADP [mitochondria] + dTDP [cytosol]
   Genes: SLC25A19

3682. MAR07831
   dADP [mitochondria] + dUTP [cytosol] → dADP [cytosol] + dUTP [mitochondria]
   Genes: SLC25A19

3683. MAR07838
   dADP [mitochondria] + dTTP [cytosol] → dADP [cytosol] + dTTP [mitochondria]
   Genes: SLC25A19

3684. MAR07844
   dADP [mitochondria] + dCTP [cytosol] → dADP [cytosol] + dCTP [mitochondria]
   Genes: SLC25A19

3685. MAR07847
   dADP [mitochondria] + dGTP [cytosol] → dADP [cytosol] + dGTP [mitochondria]
   Genes: SLC25A19

3686. MAR07854
   dADP [mitochondria] + dATP [cytosol] → dADP [cytosol] + dATP [mitochondria]
   Genes: SLC25A19

3687. MAR07808
   dTDP [cytosol] + dUDP [mitochondria] ⇌ dTDP [mitochondria] + dUDP [cytosol]
   Genes: SLC25A19

3688. MAR07818
   dGDP [cytosol] + dTDP [mitochondria] ⇌ dGDP [mitochondria] + dTDP [cytosol]
   Genes: SLC25A19

3689. MAR07810
   dGDP [cytosol] + dUDP [mitochondria] ⇌ dGDP [mitochondria] + dUDP [cytosol]
   Genes: SLC25A19

3690. MAR07824
   dCDP [mitochondria] + dGDP [cytosol] ⇌ dCDP [cytosol] + dGDP [mitochondria]
   Genes: SLC25A19

3691. MAR07814
   dCDP [cytosol] + dUDP [mitochondria] ⇌ dCDP [mitochondria] + dUDP [cytosol]
   Genes: SLC25A19

3692. MAR07822
   dCDP [cytosol] + dTDP [mitochondria] ⇌ dCDP [mitochondria] + dTDP [cytosol]
   Genes: SLC25A19

3693. MAR07830
   dATP [cytosol] + dCDP [mitochondria] → dATP [mitochondria] + dCDP [cytosol]
   Genes: SLC25A19

3694. MAR07825
   ADP [mitochondria] + dCDP [cytosol] → ADP [cytosol] + dCDP [mitochondria]
   Genes: SLC25A19

3695. MAR07832
   dCDP [mitochondria] + dUTP [cytosol] → dCDP [cytosol] + dUTP [mitochondria]
   Genes: SLC25A19

3696. MAR07826
   ATP [mitochondria] + dCDP [cytosol] → ATP [cytosol] + dCDP [mitochondria]
   Genes: SLC25A19

3697. MAR07840
   dCDP [mitochondria] + dTTP [cytosol] → dCDP [cytosol] + dTTP [mitochondria]
   Genes: SLC25A19

3698. MAR07841
   dCDP [mitochondria] + dCTP [cytosol] → dCDP [cytosol] + dCTP [mitochondria]
   Genes: SLC25A19

3699. MAR07852
   dCDP [mitochondria] + dGTP [cytosol] → dCDP [cytosol] + dGTP [mitochondria]
   Genes: SLC25A19

3700. MAR07815
   ATP [mitochondria] + dTDP [cytosol] → ATP [cytosol] + dTDP [mitochondria]
   Genes: SLC25A19

3701. MAR07827
   dTDP [mitochondria] + dUTP [cytosol] → dTDP [cytosol] + dUTP [mitochondria]
   Genes: SLC25A19

3702. MAR07816
   ADP [mitochondria] + dTDP [cytosol] → ADP [cytosol] + dTDP [mitochondria]
   Genes: SLC25A19

3703. MAR07836
   dTDP [mitochondria] + dTTP [cytosol] → dTDP [cytosol] + dTTP [mitochondria]
   Genes: SLC25A19

3704. MAR07856
   dTDP [cytosol] → dTDP [nucleus] Closed in the default model.

3705. MAR07848
   dATP [cytosol] + dTDP [mitochondria] → dATP [mitochondria] + dTDP [cytosol]
   Genes: SLC25A19

3706. MAR07850
   dGTP [cytosol] + dTDP [mitochondria] → dGTP [mitochondria] + dTDP [cytosol]
   Genes: SLC25A19

3707. MAR06334
   ATP [mitochondria] + dUDP [cytosol] → ATP [cytosol] + dUDP [mitochondria]
   Genes: SLC25A19
   Evidence: PMID 14598172

3708. MAR07828
   dUDP [mitochondria] + dUTP [cytosol] → dUDP [cytosol] + dUTP [mitochondria]
   Genes: SLC25A19

3709. MAR06337
   ADP [mitochondria] + dUDP [cytosol] → ADP [cytosol] + dUDP [mitochondria]
   Genes: SLC25A19
   Evidence: PMID 14598172

3710. MAR07835
   dTTP [cytosol] + dUDP [mitochondria] → dTTP [mitochondria] + dUDP [cytosol]
   Genes: SLC25A19

3711. MAR07858
   dUDP [cytosol] ⇌ dUDP [nucleus]

3712. MAR07839
   dATP [cytosol] + dUDP [mitochondria] → dATP [mitochondria] + dUDP [cytosol]
   Genes: SLC25A19

3713. MAR07842
   dCTP [cytosol] + dUDP [mitochondria] → dCTP [mitochondria] + dUDP [cytosol]
   Genes: SLC25A19

3714. MAR07849
   dGTP [cytosol] + dUDP [mitochondria] → dGTP [mitochondria] + dUDP [cytosol]
   Genes: SLC25A19

3715. MAR07829
   dGDP [mitochondria] + dUTP [cytosol] → dGDP [cytosol] + dUTP [mitochondria]
   Genes: SLC25A19

3716. MAR06333
   ATP [mitochondria] + dGDP [cytosol] → ATP [cytosol] + dGDP [mitochondria]
   Genes: SLC25A19
   Evidence: PMID 14598172

3717. MAR07837
   dGDP [mitochondria] + dTTP [cytosol] → dGDP [cytosol] + dTTP [mitochondria]
   Genes: SLC25A19

3718. MAR06336
   ADP [mitochondria] + dGDP [cytosol] → ADP [cytosol] + dGDP [mitochondria]
   Genes: SLC25A19
   Evidence: PMID 14598172

3719. MAR07843
   dCTP [cytosol] + dGDP [mitochondria] → dCTP [mitochondria] + dGDP [cytosol]
   Genes: SLC25A19

3720. MAR07851
   dGDP [mitochondria] + dGTP [cytosol] → dGDP [cytosol] + dGTP [mitochondria]
   Genes: SLC25A19

3721. MAR07853
   dATP [cytosol] + dGDP [mitochondria] → dATP [mitochondria] + dGDP [cytosol]
   Genes: SLC25A19

3722. MAR09179
   D-ornithine [cytosol] ⇌ D-ornithine [peroxisome]

3723. Transport of Ornithine, Peroxisomal
   D-ornithine [peroxisome] + H+ [cytosol] → D-ornithine [cytosol] + H+ [peroxisome]
   Evidence: PMID 12807890 Closed in the default model.

3724. MAR05424
   N-acetylneuraminate [cytosol] ⇌ N-acetylneuraminate [nucleus]

3725. MAR08828
   PI pool [cytosol] ⇌ PI pool [nucleus]

3726. MAR08894
   GMP [cytosol] → GMP [nucleus] Closed in the default model.

3727. MAR07196
   H+ [cytosol] + N-acetylneuraminate [cytosol] ⇌ H+ [lysosome] + N-acetylneuraminate [lysosome]
   Genes: SLC17A5

3728. MAR07727
   GMP [cytosol] → GMP [lysosome] Closed in the default model.

3729. MAR07331
   GMP [cytosol] ⇌ GMP [Golgi apparatus]

3730. MAR07733
   GDP-L-fucose [cytosol] + GMP [Golgi apparatus] ⇌ GDP-L-fucose [Golgi apparatus] + GMP [cytosol]
   Genes: SLC35C1

3731. MAR01672
   7alpha-hydroxycholest-4-en-3-one [cytosol] → 7alpha-hydroxycholest-4-en-3-one [endoplasmic reticulum]
   Evidence: PMID 12543708 Closed in the default model.

3732. Active Transport
   7alpha-hydroxycholest-4-en-3-one [endoplasmic reticulum] + ATP [endoplasmic reticulum] + H2O [endoplasmic reticulum] → 7alpha-hydroxycholest-4-en-3-one [cytosol] + ADP [endoplasmic reticulum] + H+ [endoplasmic reticulum] + Pi [endoplasmic reticulum]
   Evidence: PMID 12543708 Closed in the default model.

3733. Transport of 7Alpha-Hydroxycholest-4-En-3-One, Active Transport
   7alpha-hydroxycholest-4-en-3-one [cytosol] + ATP [cytosol] + H2O [cytosol] → ADP [cytosol] + H+ [cytosol] + Pi [cytosol] + 7alpha-hydroxycholest-4-en-3-one [extracellular]
   Genes: ABCB11 or ABCC3 or ABCC11
   Evidence: PMID 19498215 Closed in the default model.

3734. Transport of 7Alpha-Hydroxycholest-4-En-3-One, Sodium Symport
   7alpha-hydroxycholest-4-en-3-one [cytosol] + Na+ [cytosol] → Na+ [extracellular] + 7alpha-hydroxycholest-4-en-3-one [extracellular]
   Genes: SLC10A1
   Evidence: PMID 19498215 Closed in the default model.

3735. MAR05203
   apoB100 [cytosol] → apoB100 [endoplasmic reticulum]
   Evidence: PMID 12006608 Closed in the default model.

3736. MAR05211
   apoE [cytosol] → apoE [endoplasmic reticulum]
   Evidence: PMID 12006608 Closed in the default model.

3737. MAR09177
   etiocholanolone [cytosol] ⇌ etiocholanolone [endoplasmic reticulum]

3738. Transport of 3Alpha-Hydroxy-5Beta-Androstan-17-One, Endoplasmatic Reticulum
   ATP [cytosol] + etiocholanolone [endoplasmic reticulum] + H2O [cytosol] → ADP [cytosol] + etiocholanolone [cytosol] + H+ [cytosol] + Pi [cytosol]
   Evidence: PMID 15290871 Closed in the default model.

3739. Transport of 3Alpha-Hydroxy-5Beta-Androstan-17-One, Extracellular
   ATP [cytosol] + etiocholanolone [cytosol] + H2O [cytosol] → ADP [cytosol] + etiocholanolone [extracellular] + H+ [cytosol] + Pi [cytosol]
   Genes: ABCB1
   Evidence: PMID 15290871 Closed in the default model.

3740. Transport of Pristanoyl Coenzyme A, Peroxisomal
   Pristanoyl Coenzyme A [peroxisome] ⇌ Pristanoyl Coenzyme A [cytosol]

3741. Transport of Pristanoylcoa from Cytosol to Peroxisomes.
   ATP [cytosol] + H2O [cytosol] + Pristanoyl Coenzyme A [cytosol] → ADP [cytosol] + H+ [cytosol] + Pi [cytosol] + Pristanoyl Coenzyme A [peroxisome]
   Genes: ABCD3
   Evidence: PMID 11356164 Closed in the default model.

3742. Phosphatidylserine Flippase
   ATP [cytosol] + H2O [cytosol] + PS-LD pool [extracellular] → ADP [cytosol] + H+ [cytosol] + Pi [cytosol] + PS-LD pool [cytosol]
   Genes: ATP8A1 or ATP10A
   Evidence: PMID 10198212, 10856717, 11353404

3743. Phosphatidylserine Flippase
   ATP [cytosol] + H2O [cytosol] + PS-LD pool [cytosol] → ADP [cytosol] + H+ [cytosol] + Pi [cytosol] + PS-LD pool [mitochondria]
   Genes: ATP8A1 or ATP10A
   Evidence: PMID 10198212, 10856717, 11353404

3744. Phosphatidylserine Transport by ABCa1
   ATP [cytosol] + H2O [cytosol] + PS-LD pool [cytosol] → ADP [cytosol] + H+ [cytosol] + Pi [cytosol] + PS-LD pool [extracellular]
   Genes: ABCA1 Closed in the default model.

3745. Transport of Phosphatidylserine, EC 2.7.8.8
   PS-LD pool [extracellular] → PS-LD pool [cytosol] Closed in the default model.

3746. Cholesterol Ester Transporter
   cholesterol-ester pool [extracellular] ⇌ cholesterol-ester pool [cytosol]
   Evidence: PMID 12840657

3747. Transport of Cholesterol Ester
   cholesterol-ester pool [cytosol] → cholesterol-ester pool [extracellular] Closed in the default model.

3748. Free Diffusion
   HCO3- [cytosol] ⇌ HCO3- [mitochondria]
   Evidence: PMID 911815

3749. Release of B12 by SIMPle Diffusion
   cobamide-coenzyme [cytosol] → cobamide-coenzyme [extracellular] Closed in the default model.

3750. Transport of Adenosylcobalamin into the Intestine
   cobamide-coenzyme [extracellular] → cobamide-coenzyme [cytosol]
   Genes: CUBN and CBLIF and AMN
   Evidence: PMID 19832808 Closed in the default model.

3751. Transport of Glycylproline by the Apical Pept1 Amino Acid Transporters
   H+ [extracellular] + Glycylproline [extracellular] → H+ [cytosol] + Glycylproline [cytosol]
   Genes: SLC15A1
   Evidence: PMID 7858848, 14965252, 14977407, 10330047 Closed in the default model.

3752. Transport of Glycylproline
   Glycylproline [cytosol] ⇌ Glycylproline [extracellular]
   Evidence: PMID 24870542

3753. Transport of Leucylleucine by the Apical Pept1 Amino Acid Transporters
   H+ [extracellular] + Leucylleucine [extracellular] → H+ [cytosol] + Leucylleucine [cytosol]
   Genes: SLC15A1
   Evidence: PMID 7858848, 14965252, 14977407, 10330047 Closed in the default model.

3754. Transport of Leucylleucine, Reversible
   Leucylleucine [cytosol] ⇌ Leucylleucine [extracellular]
   Evidence: PMID 24870542

3755. Transport of Prolylglycine by the Apical Pept1 Amino Acid Transporters
   H+ [extracellular] + L-Prolinylglycine [extracellular] → H+ [cytosol] + L-Prolinylglycine [cytosol]
   Genes: SLC15A1
   Evidence: PMID 7858848, 14965252, 14977407, 10330047 Closed in the default model.

3756. Transport of Prolylglycine
   L-Prolinylglycine [cytosol] ⇌ L-Prolinylglycine [extracellular]
   Evidence: PMID 24870542

3757. Vitamin Transport by ABCa4
   ATP [cytosol] + H2O [cytosol] + retinal [extracellular] → ADP [cytosol] + H+ [cytosol] + Pi [cytosol] + retinal [cytosol]
   Genes: ABCA4 Closed in the default model.

3758. Transport of Retinal
   retinal [cytosol] ⇌ retinal [extracellular]
   Evidence: PMID 24870542

3759. Transport of O-Propanoylcarnitine
   Na+ [cytosol] + O-propanoylcarnitine [cytosol] → Na+ [extracellular] + O-propanoylcarnitine [extracellular]
   Genes: SLC22A5

3760. Transport of O-Propanoylcarnitine
   O-propanoylcarnitine [extracellular] → O-propanoylcarnitine [cytosol] Closed in the default model.

3761. Transport of O-Propanoylcarnitine, Sodium Symport
   O-propanoylcarnitine [cytosol] → O-propanoylcarnitine [extracellular] Closed in the default model.

3762. Transport of 6Z,9Z-Octadecadienoylcarnitine
   (6Z,9Z)-octadecadienoylcarnitine [cytosol] + Na+ [cytosol] → Na+ [extracellular] + (6Z,9Z)-octadecadienoylcarnitine [extracellular]
   Genes: SLC22A5

3763. Transport of 6Z,9Z-Octadecadienoylcarnitine
   (6Z,9Z)-octadecadienoylcarnitine [extracellular] ⇌ (6Z,9Z)-octadecadienoylcarnitine [cytosol]

3764. Transport of L-Oleoylcarnitine
   Na+ [cytosol] + octadecenoylcarnitine(5) [cytosol] → Na+ [extracellular] + octadecenoylcarnitine(5) [extracellular]
   Genes: SLC22A5

3765. Transport of L-Oleoylcarnitine
   octadecenoylcarnitine(5) [extracellular] ⇌ octadecenoylcarnitine(5) [cytosol]

3766. Transport of O-Octadecanoyl-R-Carnitine
   Na+ [cytosol] + stearoylcarnitine [cytosol] → Na+ [extracellular] + stearoylcarnitine [extracellular]
   Genes: SLC22A5

3767. Transport of O-Octadecanoyl-R-Carnitine
   stearoylcarnitine [extracellular] ⇌ stearoylcarnitine [cytosol]

3768. Transport of Palmitoleoyl-Carnitine
   Na+ [cytosol] + palmitoleoyl-carnitine [cytosol] → Na+ [extracellular] + palmitoleoyl-carnitine [extracellular]
   Genes: SLC22A5

3769. Transport of Palmitoleoyl-Carnitine
   palmitoleoyl-carnitine [extracellular] ⇌ palmitoleoyl-carnitine [cytosol]

3770. Transport of Elaidic Carnitine, Sodium Symport, EC 3.1.1.4
   (9E)-octadecenoylcarnitine [cytosol] + Na+ [cytosol] ⇌ Na+ [extracellular] + (9E)-octadecenoylcarnitine [extracellular]

3771. Transport of Elaidic Carnitine
   (9E)-octadecenoylcarnitine [extracellular] → (9E)-octadecenoylcarnitine [cytosol] Closed in the default model.

3772. Transport of Elaidic Carnitine by Diffusion
   (9E)-octadecenoylcarnitine [cytosol] → (9E)-octadecenoylcarnitine [extracellular] Closed in the default model.

3773. Transport of Tetradecanoyl Carnitine, Sodium Symport, EC 3.1.1.4
   Na+ [cytosol] + tetradecenoylcarnitine(5) [cytosol] ⇌ Na+ [extracellular] + tetradecenoylcarnitine(5) [extracellular]

3774. Transport of Tetradecanoyl Carnitine
   tetradecenoylcarnitine(5) [extracellular] → tetradecenoylcarnitine(5) [cytosol] Closed in the default model.

3775. Transport of 12-Hydroperoxyeicosa-5, 8, 10, 14-Tetraenoate, by FATP, EC 3.1.1.4
   12(S)-HPETE [cytosol] + ATP [cytosol] + H2O [cytosol] → 12(S)-HPETE [extracellular] + ADP [cytosol] + H+ [cytosol] + Pi [cytosol]
   Evidence: PMID 9831619, 5555776, 23104810 Closed in the default model.

3776. Transport of 12-Hydroperoxyeicosa-5, 8, 10, 14-Tetraenoate, by Diffusion
   12(S)-HPETE [extracellular] → 12(S)-HPETE [cytosol]
   Evidence: PMID 17494091, 17164132, 8593700

3777. Transport of 15(S)-HPETE, Active Transport, EC 3.1.1.4
   15(S)-HPETE [cytosol] + ATP [cytosol] + H2O [cytosol] → ADP [cytosol] + H+ [cytosol] + Pi [cytosol] + 15(S)-HPETE [extracellular]
   Evidence: PMID 23104810 Closed in the default model.

3778. Transport of 15(S)-HPETE, Diffusion
   15(S)-HPETE [extracellular] → 15(S)-HPETE [cytosol]
   Evidence: PMID 17494091, 17164132, 8593700

3779. Transport of 5-Amino-4-Oxopentanoate, Proton Symport, EC 3.1.1.4
   5-aminolevulinate [cytosol] + 2 H+ [cytosol] ⇌ 2 H+ [extracellular] + 5-aminolevulinate [extracellular]
   Evidence: PMID 11752223

3780. 5-Aminolevulinate Transport in via Proton Symport
   H+ [extracellular] + 5-aminolevulinate [extracellular] → 5-aminolevulinate [cytosol] + H+ [cytosol]
   Evidence: PMID 21749716 Closed in the default model.

3781. Transport of 11, 12-EET, FATP
   11,12-EET [cytosol] + ATP [cytosol] + H2O [cytosol] → ADP [cytosol] + H+ [cytosol] + Pi [cytosol] + 11,12-EET [extracellular]
   Evidence: PMID 23104810 Closed in the default model.

3782. Transport of 11, 12-EET, Diffusion
   11,12-EET [extracellular] → 11,12-EET [cytosol]
   Evidence: PMID 17494091, 17164132, 8593700

3783. Transport of 14, 15-EET, Active Transport
   14,15-EET [cytosol] + ATP [cytosol] + H2O [cytosol] → ADP [cytosol] + H+ [cytosol] + Pi [cytosol] + 14,15-EET [extracellular]
   Evidence: PMID 9831619, 5555776, 23104810 Closed in the default model.

3784. Transport of 14, 15-EET, Diffusion
   14,15-EET [extracellular] → 14,15-EET [cytosol]
   Evidence: PMID 17494091, 17164132, 8593700

3785. Transport of 12S-HHT, FATP
   12(S)-HHT [cytosol] + ATP [cytosol] + H2O [cytosol] → ADP [cytosol] + H+ [cytosol] + Pi [cytosol] + 12(S)-HHT [extracellular]
   Evidence: PMID 24653705, 9831619, 5555776, 23104810

3786. Transport of 12S-HHT by Diffusion
   12(S)-HHT [extracellular] → 12(S)-HHT [cytosol]
   Evidence: PMID 17494091, 17164132, 8593700 Closed in the default model.

3787. Transport of 15-Hydroxy- (8Z, 11Z, 13E)-Eicosatrienoate, Active Transport
   15(S)-HETrE [cytosol] + ATP [cytosol] + H2O [cytosol] → ADP [cytosol] + H+ [cytosol] + Pi [cytosol] + 15(S)-HETrE [extracellular]
   Evidence: PMID 24653705, 9831619, 5555776, 23104810 Closed in the default model.

3788. Transport of 15-Hydroxy- (8Z, 11Z, 13E)-Eicosatrienoate, Active
   ATP [cytosol] + H2O [cytosol] + 15(S)-HETrE [extracellular] → 15(S)-HETrE [cytosol] + ADP [cytosol] + H+ [cytosol] + Pi [cytosol]
   Genes: SLC27A5 or SLC27A6 or SLC27A1 or SLC27A2 or SLC27A3 or SLC27A4
   Evidence: PMID 16868315, 17901542, 16357361, 17495600

3789. Transport of 15(S)-HEPE, Active Transport
   15(S)-HEPE [cytosol] + ATP [cytosol] + H2O [cytosol] → ADP [cytosol] + H+ [cytosol] + Pi [cytosol] + 15(S)-HEPE [extracellular]
   Evidence: PMID 24653705, 9831619, 5555776, 23104810 Closed in the default model.

3790. Transport of 15(S)-HEPE, Diffusion
   15(S)-HEPE [extracellular] → 15(S)-HEPE [cytosol]
   Evidence: PMID 17494091, 17164132, 8593700

3791. Transport of 14, 15-DIHETE, Active Transport
   14,15-DiHETE [cytosol] + ATP [cytosol] + H2O [cytosol] → ADP [cytosol] + H+ [cytosol] + Pi [cytosol] + 14,15-DiHETE [extracellular]
   Evidence: PMID 24653705, 9831619, 5555776, 23104810

3792. Transport of 14, 15-DIHETE, Diffusion
   14,15-DiHETE [extracellular] → 14,15-DiHETE [cytosol]
   Evidence: PMID 17494091, 17164132, 8593700 Closed in the default model.

3793. Malonate Transport, Antiport with Chloride
   chloride [extracellular] + malonate [cytosol] → chloride [cytosol] + malonate [extracellular]
   Evidence: PMID 3627105 Closed in the default model.

3794. Transport of L-Cysteate, Taurine Transport System
   chloride [extracellular] + 2 Na+ [extracellular] + L-cysteate [extracellular] → chloride [cytosol] + L-cysteate [cytosol] + 2 Na+ [cytosol]
   Evidence: PMID 4716833 Closed in the default model.

Subsystem: Transport reactions